Valine, leucine and isoleucine biosynthesis in Neisseria meningitidis LNP21362
Subsystem of 1386087.3 (emmamglass/PATHGENN), a genome-scale metabolic model of Neisseria meningitidis LNP21362. It holds 17 reactions and 11 genes.
The model file names no subsystems; reactions are grouped by the subsystem or pathway that their identifiers have in BiGG, VMH, KEGG or MetaCyc, so a group may be only a fragment of its pathway.
Gene identifiers with a prefix, such as rub:GBA63_11955, appear to be sequence matches in KEGG and can belong to other species.

reaction | equation | compartment | EC | gene rule | PMID
rxn30334_c: (S)-2-acetolactate pyruvate-lyase (carboxylating) | 2 Pyruvate + H+ -> CO2 + (2S)-2-hydroxy-2-methyl-3-oxobutanoate | cytosol | 2.2.1.6, 4.1.3.18 | rub:GBA63_11955 or nms:NMBM01240355_1489 or nme:NMB1576 | -
rxn35351_c: (R)-2,3-Dihydroxy-3-methylbutanoate:NADP+ oxidoreductase (isomerizing) | NADPH + H+ + (2S)-2-hydroxy-2-methyl-3-oxobutanoate <-> NADP + (2R)-2,3-dihydroxy-3-methylbutanoate | cytosol | 1.1.1.86 | nme:NMB1574 | -
rxn35527_c: (R)-2,3-Dihydroxy-3-methylbutanoate hydro-lyase | (2R)-2,3-dihydroxy-3-methylbutanoate -> H2O + 3-Methyl-2-oxobutanoate | cytosol | 4.2.1.9 | nme:NMB1150 | -
rxn30151_c: 2-Isopropylmalate Synthase | 3-Methyl-2-oxobutanoate + H2O + Acetyl-CoA -> 2-Isopropylmalate + CoA + H+ | cytosol | 2.3.3.13, 4.1.3.12 | nmp:NMBB_1203 | -
rxn27543_c: Isopropylmalate Isomerase | 2-Isopropylmalate <-> 2-Isopropylmaleate + H2O | cytosol | 4.2.1.33 | nmh:NMBH4476_1133 or nmw:NMAA_0986 | -
rxn33015_c: Isopropylmalate Isomerase | 3-Isopropylmalate <-> H2O + 2-Isopropylmaleate | cytosol | 4.2.1.33 | nmh:NMBH4476_1133 or nmw:NMAA_0986 | -
rxn29946_c: Valine--Pyruvate Aminotransferase | Pyruvate + L-Valine <-> L-Alanine + 3-Methyl-2-oxobutanoate | cytosol | 2.6.1.66 | nme:NMB1473 or nme:NMB1823 | -
rxn32500_c: (S)-2-Acetolactate methylmutase | (2S)-2-hydroxy-2-methyl-3-oxobutanoate <-> 2-Oxo-3-hydroxyisovalerate | cytosol | 1.1.1.86, 5.4.99.3 | nme:NMB1574 | -
rxn31783_c: (R)-2,3-Dihydroxy-3-methylbutanoate:NADP+ oxidoreductase | NADP + 2,3-Dihydroxy-isovalerate <-> NADPH + H+ + 2-Oxo-3-hydroxyisovalerate | cytosol | 1.1.1.86 | nme:NMB1574 | -
rxn27818_c: Dihydroxy-Acid Dehydratase | 2,3-Dihydroxy-3-methylvalerate -> 3MOP + H2O | cytosol | 4.2.1.9 | nme:NMB1150 | -
rxn32196_c: (R)-2-Methylmalate Hydro-Lyase | D-Citramalate <-> H2O + Citraconate | cytosol | 4.2.1.35 | nmh:NMBH4476_1133 or nmw:NMAA_0986 | -
rxn33387_c: 2-methylmaleate hydratase | Citraconate + H2O <-> D-erythro-3-Methylmalate | cytosol | - | nmh:NMBH4476_1133 or nmw:NMAA_0986 | -
rxn32091_c: (2R,3S)-3-methylmalate:NAD+ oxidoreductase | NAD + D-erythro-3-Methylmalate -> NADH + CO2 + 2-Oxobutyrate | cytosol | 1.1.1.85 | nmh:NMBH4476_1138 | -
rxn27667_c: Acetolactate Synthase | Pyruvate + H+ + 2-Oxobutyrate <-> CO2 + 2-Aceto-2-hydroxybutanoate | cytosol | 2.2.1.6 | rub:GBA63_11955 or nms:NMBM01240355_1489 or nme:NMB1576 | -
rxn32798_c: (S)-2-Aceto-2-hydroxybutanoate:NADP+ oxidoreductase (isomerizing) | 2-Aceto-2-hydroxybutanoate <-> (R)-3-Hydroxy-3-methyl-2-oxopentanoate | cytosol | 1.1.1.86, 5.4.99.3 | nme:NMB1574 | -
rxn31982_c: (R)-2,3-Dihydroxy-3-methylpentanoate:NADP+ oxidoreductase | NADP + 2,3-Dihydroxy-3-methylvalerate <-> NADPH + H+ + (R)-3-Hydroxy-3-methyl-2-oxopentanoate | cytosol | 1.1.1.86 | nme:NMB1574 | -
rxn37956_c: (2R,3S)-3-isopropylmalate:NAD+ oxidoreductase | NAD + 3-Isopropylmalate <-> 2-isopropyl-3-oxosuccinate + NADH + H+ | cytosol | 1.1.1.85 | nmh:NMBH4476_1138 | -

Genes: nmp:NMBB_1203, rub:GBA63_11955, nms:NMBM01240355_1489, nme:NMB1576, nme:NMB1150, nmh:NMBH4476_1133, nmw:NMAA_0986, nme:NMB1473, nme:NMB1823, nme:NMB1574, nmh:NMBH4476_1138